Aminosugar metabolism in Staphylococcus aureus M0769
Subsystem of AGORA2 Staphylococcus aureus M0769, a genome-scale metabolic model of Staphylococcus aureus M0769, version 2.01. It holds 13 reactions and 16 genes.

1. N-Acetylneuraminate lyase, EC 4.1.3.3
   N-acetylneuraminate → N-acetyl-D-mannosamine + Pyruvate  (cytosol)
   Genes: U3C_RS05340
   Rhea 23299; KEGG R01811; MetaNetX MNXR95296

2. N-Acetyl-D-Mannosamine Kinase, EC 2.7.1.60
   N-acetyl-D-mannosamine + ATP → N-acetyl-D-mannosamine 6-phosphate(2-) + ADP + proton  (cytosol)
   Genes: U3C_RS05345
   Rhea 25256; KEGG R02705; MetaNetX MNXR95805

3. N-acetylmannosamine 6-phosphate epimerase, EC 5.1.3.9
   N-acetyl-D-mannosamine 6-phosphate(2-) ⇌ N-acetyl-D-glucosamine 6-phosphate(2-)  (cytosol)
   Genes: U3C_RS05355
   MetaNetX MNXR81674

4. N-Acetylglucosamine-6-Phosphate Deacetylase, EC 3.5.1.25
   N-acetyl-D-glucosamine 6-phosphate(2-) + Water → Acetate + D-Glucosamine 6-phosphate  (cytosol)
   Genes: U3C_RS07280
   Rhea 22939; KEGG R02059; MetaNetX MNXR95528

5. Glucosamine-6-Phosphate Deaminase, EC 3.5.99.6
   D-Glucosamine 6-phosphate + Water → D-Fructose 6-phosphate + Ammonium  (cytosol)
   Genes: U3C_RS06630
   Rhea 12175; KEGG R00765; MetaNetX MNXR99905

6. Glutamine-Fructose-6-Phosphate Transaminase, EC 2.6.1.16
   D-Fructose 6-phosphate + L-glutamine → D-Glucosamine 6-phosphate + L-glutamate  (cytosol)
   Genes: 1158695.3.2065.peg
   MetaNetX MNXR100107

7. UDP-N-acetyl-D-glucosamine 2-epimerase (Hydrolysis), EC 3.2.1.183, 5.1.3.14, 5.1.3.7
   Water + UDP-N-acetyl-alpha-D-glucosamine(2-) ⇌ N-acetyl-D-mannosamine + proton + UDP  (cytosol)
   Genes: U3C_RS14345 or U3C_RS04615 or U3C_RS04570
   KEGG R00414; MetaNetX MNXR105025

8. UDP-N-Acetylglucosamine Diphosphorylase, EC 2.7.7.23
   N-Acetyl-D-glucosamine 1-phosphate + proton + UTP → Diphosphate + UDP-N-acetyl-alpha-D-glucosamine(2-)  (cytosol)
   Genes: 1158695.3.422_5_4.peg
   MetaNetX MNXR105033

9. UDP-N-acetylglucosamine 2-epimerase, EC 5.1.3.14
   UDP-N-acetyl-alpha-D-glucosamine(2-) ⇌ UDP-N-acetyl-D-mannosamine  (cytosol)
   Genes: U3C_RS14345 or U3C_RS04615 or U3C_RS04570
   MetaNetX MNXR55976

10. beta-1,4-N-acetylmannosaminyltransferase, EC 2.4.1.187
   UDP-N-acetyl-D-mannosamine + Undecaprenyl diphospho N-acetyl-glucosamine ⇌ N-Acetyl-beta-D-mannosaminyl-1,4-N-acetyl-D- glucosaminyldiphosphoundecaprenol + proton + UDP  (cytosol)
   Genes: U3C_RS06955
   MetaNetX MNXR71097

11. UDP-N-acetyl-D-mannosamine oxidoreductase, EC 1.1.1.336
   Water + 2 Nicotinamide adenine dinucleotide + UDP-N-acetyl-D-mannosamine → 3 proton + 2 Nicotinamide adenine dinucleotide - reduced + UDP-N-acetyl-D-mannosaminouronate  (cytosol)
   Genes: U3C_RS04610
   MetaNetX MNXR55975

12. UDP-N-Acetylglucosamine 4-Epimerase, EC 5.1.3.7
   UDP-N-acetyl-alpha-D-glucosamine(2-) ⇌ UDP-N-acetyl-D-galactosamine(2-)  (cytosol)
   Genes: U3C_RS04605 or U3C_RS04430
   MetaNetX MNXR55978

13. UDP-N-acetylglucosamine 1-carboxyvinyltransferase (EC 2.5.1.7)
   Phosphoenolpyruvate + UDP-N-acetyl-alpha-D-glucosamine(2-) ⇌ hydrogenphosphate + UDP-N-acetyl-3-O-(1-carboxyvinyl)-D-glucosamine  (cytosol)
   Genes: U3C_RS14410 or U3C_RS14290
   MetaNetX MNXR55980